Alternate Carbon Metabolism in Bacillus subtilis subsp. subtilis str. 168
Subsystem of cl2-2c_transposed_filled_constrained (YahyaFarooqi/AntiGEM), a genome-scale metabolic model of Bacillus subtilis subsp. subtilis str. 168. It holds 6 reactions and 5 genes.
The model file names no subsystems; reactions are grouped by the subsystem or pathway that their identifiers have in BiGG, VMH, KEGG or MetaCyc, so a group may be only a fragment of its pathway.

- ATP + Glycerol -> ADP + Glycerol 3-phosphate + H+ in the cytosol. Glycerol kinase (EC 2.7.1.30), encoded by glpK.
- Acetaldehyde + Glyceraldehyde 3-phosphate -> 2-Deoxy-D-ribose 5-phosphate in the cytosol. Deoxyribose-phosphate aldolase (EC 4.1.2.4), encoded by deoC.
- 2-Deoxy-D-ribose 5-phosphate -> 2-Deoxy-D-ribose 1-phosphate in the cytosol. Phosphopentomutase 2 (deoxyribose) (EC 5.4.2.7), encoded by deoB.
- Alpha-D-Ribose 5-phosphate -> Alpha-D-Ribose 1-phosphate in the cytosol. Phosphopentomutase (EC 5.4.2.7, 5.4.2.2), encoded by deoB.
- ATP + D-Fructose 1-phosphate -> ADP + D-Fructose 1,6-bisphosphate + H+ in the cytosol. Fructose-1-phosphate kinase (EC 2.7.1.56), encoded by fruK. Closed in the default model.
- D-Glucose 6-phosphate -> D-Glucose 1-phosphate in the cytosol. Phosphoglucomutase (EC 5.4.2.2, 5.4.2.8, 5.4.2.5), encoded by glmM.

Genes: glpK, deoC, deoB, fruK, glmM